EMBL GEMs Veillonella magna DSM 19857: Lipopolysaccharide Biosynthesis / Recycling
Organism: Veillonella magna DSM 19857
51 reactions and 23 genes.
The model file names no subsystems; reactions are grouped by the subsystem or pathway that their identifiers have in BiGG, VMH, KEGG or MetaCyc, so a group may be only a fragment of its pathway.

- D-Arabinose 5-phosphate + H2O + Phosphoenolpyruvate => 3-Deoxy-D-manno-octulosonate 8-phosphate + Phosphate in the cytosol. 3-deoxy -D-manno-octulosonic -acid 8-phosphate synthase (EC 2.5.1.55), encoded by WP_028255056.1.
- H2O + 3-Deoxy-D-manno-octulosonate 8-phosphate => 3-Deoxy-D-manno-2-octulosonate + Phosphate in the cytosol. 3-deoxy-manno-octulosonate-8-phosphatase (EC 3.1.3.45), encoded by WP_028255058.1.
- CTP + 3-Deoxy-D-manno-2-octulosonate => CMP-3-deoxy-D-manno-octulosonate + Diphosphate in the cytosol. 3-deoxy-manno-octulosonate cytidylyltransferase (EC 2.7.7.38), encoded by WP_028255055.1.
- CMP-3-deoxy-D-manno-octulosonate + 2,3,2'3'-Tetrakis(beta-hydroxymyristoyl)-D-glucosaminyl-1,6-beta-D-glucosamine 1,4'-bisphosphate => CMP + H+ + KDO-lipid IV(A) in the cytosol. 3-deoxy-D-manno-octulosonic acid transferase (EC 2.4.99.12), encoded by Q5873_RS06560 [WP_028255053_1].
- CMP-3-deoxy-D-manno-octulosonate + KDO-lipid IV(A) => CMP + H+ + KDO(2)-lipid IV(A) in the cytosol. 3-deoxy-D-manno-octulosonic acid transferase (EC 2.4.99.13), encoded by Q5873_RS06560 [WP_028255053_1].
- Dodecanoyl-ACP (n-C12:0ACP) + KDO(2)-lipid IV(A) => Acyl carrier protein + KDO(2)-lipid IV(A) with laurate in the cytosol. Endotoxin Synthesis (lauroyl transferase) (EC 2.3.1.241), encoded by WP_028255046.1.
- (R)-3-Hydroxytetradecanoyl-[acyl-carrier protein] + UDP-N-acetyl-D-glucosamine <=> Acyl carrier protein + UDP-3-O-(3-hydroxytetradecanoyl)-N-acetylglucosamine in the cytosol. UDP-N-acetylglucosamine acyltransferase (EC 2.3.1.129), encoded by lpxA [WP_028255049_1].
- (R)-3-Hydroxytetradecanoyl-[acyl-carrier protein] + UDP-2-N-acetylglucose-2,3-diamine <=> Acyl carrier protein + H+ + UDP-3-N-(3-hydroxytetradecanoyl)-2-N-acetylglucosediamine in the cytosol. UDP-2-N-acetylglucose-2,3-diamine acyltransferase, encoded by lpxA [WP_028255049_1].
- H2O + UDP-3-N-(3-hydroxytetradecanoyl)-2-N-acetylglucosediamine => Acetate + UDP-3-N-(3-hydroxytetradecanoyl)-glucose-2,3-diamine in the cytosol. UDP-3-N-2-N-acetylglucosediamine deacetylase, no gene assigned.
- (R)-3-Hydroxytetradecanoyl-[acyl-carrier protein] + UDP-3-N-(3-hydroxytetradecanoyl)-glucose-2,3-diamine => Acyl carrier protein + H+ + UDP-2,3-bis(3-hydroxytetradecanoyl)glucosediamine in the cytosol. UDP-3-N-(3-hydroxymyristoyl)glucosediamine 2-N-acyltransferase, encoded by WP_028255045.1.
- 2,3-Bis(3-hydroxytetradecanoyl)-beta-D-glucosediamine 1-phosphate + UDP-2,3-bis(3-hydroxytetradecanoyl)glucosediamine => H+ + UDP + Lipid A Disaccharide (glucosediaminyl) in the cytosol. Lipid A disaccaride synthase (glucosediaminyl), encoded by WP_028255051.1.
- ATP + Lipid A Disaccharide (glucosediaminyl) => ADP + H+ + 2,3,2'3'-Tetrakis(beta-hydroxymyristoyl)-D-glucosaminyl-1,6-beta-D-glucosediaminyl 1,4'-bisphosphate in the cytosol. Tetraacyldisaccharide 4'kinase (glucosediaminyl), encoded by WP_028255054.1.
- CMP-3-deoxy-D-manno-octulosonate + 2,3,2'3'-Tetrakis(beta-hydroxymyristoyl)-D-glucosaminyl-1,6-beta-D-glucosediaminyl 1,4'-bisphosphate => CMP + H+ + KDO-lipid IV(A) (glucosediaminyl) in the cytosol. 3-deoxy-D-manno-octulosonic acid transferase (glucosediaminyl), encoded by Q5873_RS06560 [WP_028255053_1].
- CMP-3-deoxy-D-manno-octulosonate + KDO-lipid IV(A) (glucosediaminyl) => CMP + H+ + KDO(2)-lipid IV(A) (glucosediaminyl) in the cytosol. 3-deoxy-D-manno-octulosonic acid transferase (glucosediaminyl), encoded by Q5873_RS06560 [WP_028255053_1].
- Dodecanoyl-ACP (n-C12:0ACP) + KDO(2)-lipid IV(A) (glucosediaminyl) => Acyl carrier protein + KDO(2)-lipid IV(A) with laurate (glucosediaminyl) in the cytosol. Endotoxin Synthesis (lauroyl transferase) (glucosediaminyl), encoded by WP_028255046.1.
- Myristoyl-ACP (n-C14:0ACP) + KDO(2)-lipid IV(A) with laurate (glucosediaminyl) => Acyl carrier protein + KDO(2)-lipid (A) (glucosediaminyl) in the cytosol. Endotoxin Synthesis (myristoyl transferase) (glucosediaminyl), no gene assigned.
- ADP-L-glycero-D-manno-heptose + KDO(2)-lipid (A) (glucosediaminyl) => ADP + H+ + Heptosyl-kdo2-lipidA (glucosediaminyl) in the cytosol. Heptosyltransferase I (LPS core synthesis) (glucosediaminyl), encoded by WP_028255648.1.
- ADP-L-glycero-D-manno-heptose + Heptosyl-kdo2-lipidA (glucosediaminyl) => ADP + H+ + Heptosyl-heptosyl-kdo2-lipidA (glucosediaminyl) in the cytosol. Heptosyltransferase II (LPS core synthesis) (glucosediaminyl), encoded by WP_028255649.1.
- UDPglucose + Heptosyl-heptosyl-kdo2-lipidA (glucosediaminyl) => H+ + UDP + Glucosyl-heptosyl-heptosyl-kdo2-lipidA (glucosediamine) in the cytosol. Glucosyltransferase (LPS core synthesis) (glucosediamine) (glucosyl-(1->4Hep1)-heptosyl-(1->3)-heptosyl-(1->5)-kdo2-lipidA), encoded by Q5873_RS02460 [WP_028255817_1].
- ADP-L-glycero-D-manno-heptose + Glucosyl-heptosyl-heptosyl-kdo2-lipidA (glucosediamine) => ADP + H+ + Heptosyl-glucosyl-heptosyl-heptosyl-kdo2-lipidA (glucosediamine) in the cytosol. Heptosyltransferase (LPS core synthesis) (glucosediamine) (heptosyl-(1->3Hep2)-glucosyl-(1->4Hep1)-heptosyl-(1->3)-heptosyl-(1->5)-kdo2-lipidA), no gene assigned.
- ATP [cytosol] + H2O [cytosol] + Heptosyl-glucosyl-heptosyl-heptosyl-kdo2-lipidA (glucosediamine) [cytosol] => ADP [cytosol] + H+ [cytosol] + Phosphate [cytosol] + Heptosyl-glucosyl-heptosyl-heptosyl-kdo2-lipidA (glucosediamine) [periplasm]. Geobacter metallireucens modelified lipid A transport via ABC system (periplasm), encoded by WP_028255052.1.
- Undecaprenyl phosphate-4-amino-4-deoxy-L-arabinose + Heptosyl-glucosyl-heptosyl-heptosyl-kdo2-lipidA (glucosediamine) => Undecaprenyl phosphate + 4-Amino-4-deoxy-L-arabinose modified core oligosaccharide lipid A (G. metallireducens, variant 2) in the periplasm. 4-amino-4-deoxy-L-arabinotransferase (LPS lipid A modification, periplasmic face of membrane)), encoded by WP_071838072.1.
- ATP [cytosol] + H2O [cytosol] + 4-Amino-4-deoxy-L-arabinose modified core oligosaccharide lipid A (G. metallireducens, variant 2) [periplasm] => ADP [cytosol] + H+ [cytosol] + Phosphate [cytosol] + 4-Amino-4-deoxy-L-arabinose modified core oligosaccharide lipid A (G. metallireducens, variant 2) [extracellular space]. G. metallireducens core lipid A transport via ABC system (periplasm to extracellular), no gene assigned.
- Undecaprenyl phosphate [periplasm] => Undecaprenyl phosphate [cytosol]. Undecaprenyl phosphate transport (cytoplasm to periplasm), no gene assigned.
- H2O + UDP-2,3-bis(3-hydroxytetradecanoyl)glucosediamine => 2 H+ + UMP + 2,3-Bis(3-hydroxytetradecanoyl)-beta-D-glucosediamine 1-phosphate in the cytosol. UDP-N-2,N-3-di-(3-hydroxyacyl)glucosediamine pyrophosphatase, no gene assigned.
- H2O + UDP-3-O-(3-hydroxytetradecanoyl)-N-acetylglucosamine => Acetate + UDP-3-O-(3-hydroxytetradecanoyl)-D-glucosamine in the cytosol. UDP-3-O-acetylglucosamine deacetylase (EC 3.5.1.108), encoded by WP_028255047.1.
- (R)-3-Hydroxytetradecanoyl-[acyl-carrier protein] + UDP-3-O-(3-hydroxytetradecanoyl)-D-glucosamine => Acyl carrier protein + H+ + UDP-2,3-bis(3-hydroxytetradecanoyl)glucosamine in the cytosol. UDP-3-O-(3-hydroxymyristoyl)glucosamine acyltransferase (EC 2.3.1.191), encoded by WP_028255045.1.
- 2,3-Bis(3-hydroxytetradecanoyl)-beta-D-glucosaminyl 1-phosphate + UDP-2,3-bis(3-hydroxytetradecanoyl)glucosamine => H+ + Lipid A Disaccharide + UDP in the cytosol. Lipid A disaccaride synthase (EC 2.4.1.182), encoded by WP_028255051.1.
- ATP + Lipid A Disaccharide => ADP + H+ + 2,3,2'3'-Tetrakis(beta-hydroxymyristoyl)-D-glucosaminyl-1,6-beta-D-glucosamine 1,4'-bisphosphate in the cytosol. Tetraacyldisaccharide 4'kinase (EC 2.7.1.130), encoded by WP_028255054.1.
- H2O + UDP-2,3-bis(3-hydroxytetradecanoyl)glucosamine => 2 H+ + 2,3-Bis(3-hydroxytetradecanoyl)-beta-D-glucosaminyl 1-phosphate + UMP in the cytosol. UDP-sugar hydrolase (EC 3.6.1.54), no gene assigned.
- KDO(2)-lipid IV(A) with laurate + Myristoyl-ACP (n-C14:0ACP) => Acyl carrier protein + KDO(2)-lipid (A) in the cytosol. Endotoxin Synthesis (myristoyl transferase) (EC 2.3.1.243), no gene assigned.
- ADP-L-glycero-D-manno-heptose + KDO(2)-lipid (A) => ADP + H+ + Heptosyl-kdo2-lipidA in the cytosol. Heptosyltransferase I (LPS core synthesis) (EC 2.4), encoded by WP_028255648.1.
- ADP-L-glycero-D-manno-heptose + Heptosyl-kdo2-lipidA => ADP + H+ + Heptosyl-heptosyl-kdo2-lipidA in the cytosol. Heptosyltransferase II (LPS core synthesis) (EC 2), encoded by WP_028255649.1.
- Heptosyl-heptosyl-kdo2-lipidA + UDPglucose => H+ + UDP + Glucosyl-heptosyl-heptosyl-kdo2-lipidA in the cytosol. Glucosyltransferase (LPS core synthesis) (glucosyl-(1->4Hep1)-heptosyl-(1->3)-heptosyl-(1->5)-kdo2-lipidA), encoded by Q5873_RS02460 [WP_028255817_1].
- ADP-L-glycero-D-manno-heptose + Glucosyl-heptosyl-heptosyl-kdo2-lipidA => ADP + H+ + Heptosyl-glucosyl-heptosyl-heptosyl-kdo2-lipidA in the cytosol. Heptosyltransferase (LPS core synthesis) (heptosyl-(1->3Hep2)-glucosyl-(1->4Hep1)-heptosyl-(1->3)-heptosyl-(1->5)-kdo2-lipidA), no gene assigned.
- ATP [cytosol] + H2O [cytosol] + Heptosyl-glucosyl-heptosyl-heptosyl-kdo2-lipidA [cytosol] => ADP [cytosol] + H+ [cytosol] + Phosphate [cytosol] + Heptosyl-glucosyl-heptosyl-heptosyl-kdo2-lipidA [periplasm]. Geobacter metallireucens modelified lipid A transport via ABC system (periplasm), encoded by WP_028255052.1.
- Undecaprenyl phosphate-4-amino-4-deoxy-L-arabinose + Heptosyl-glucosyl-heptosyl-heptosyl-kdo2-lipidA => Undecaprenyl phosphate + 4-Amino-4-deoxy-L-arabinose modified core oligosaccharide lipid A (G. metallireducens, variant 1) in the periplasm. 4-amino-4-deoxy-L-arabinotransferase (LPS lipid A modification, periplasmic face of membrane)), encoded by WP_071838072.1.
- ATP [cytosol] + H2O [cytosol] + 4-Amino-4-deoxy-L-arabinose modified core oligosaccharide lipid A (G. metallireducens, variant 1) [periplasm] => ADP [cytosol] + H+ [cytosol] + Phosphate [cytosol] + 4-Amino-4-deoxy-L-arabinose modified core oligosaccharide lipid A (G. metallireducens, variant 1) [extracellular space]. G. metallireducens core lipid A transport via ABC system (periplasm to extracellular), no gene assigned.
- ATP [cytosol] + H2O [cytosol] + KDO(2)-lipid (A) [cytosol] => ADP [cytosol] + H+ [cytosol] + Phosphate [cytosol] + KDO(2)-lipid (A) [periplasm]. Lipid A transport via ABC system (periplasm), encoded by WP_028255052.1 or WP_051245895.1.
- KDO(2)-lipid (A) + Phosphatidylethanolamine (dihexadec-9enoyl, n-C16:1) => 1,2-Diacyl-sn-glycerol (dihexadec-9-enoyl, n-C16:1) + Phosphoethanolamine KDO(2)-lipid (A) in the periplasm. Phosphoethanolamine transferase (c-C16:1), encoded by WP_028256061.1 or WP_083963097.1.
- ATP [cytosol] + H2O [cytosol] + Phosphoethanolamine KDO(2)-lipid (A) [periplasm] => ADP [cytosol] + H+ [cytosol] + Phosphate [cytosol] + Phosphoethanolamine KDO(2)-lipid (A) [extracellular space]. Phosphoethanolamine lipid A transport via ABC system (periplasm to extracellular), no gene assigned.
- Sedoheptulose 7-phosphate => D-Glycero-D-manno-heptose 7-phosphate in the cytosol. Sedoheptulose 7-phosphate isomerase (EC 5.3.1.28), encoded by WP_028255644.1.
- ATP + D-Glycero-D-manno-heptose 7-phosphate => ADP + D-Glycero-D-manno-heptose 1,7-bisphosphate + H+ in the cytosol. D-glycero-D-manno-heptose 7-phosphate kinase, encoded by WP_028255645.1.
- D-Glycero-D-manno-heptose 1,7-bisphosphate + H2O => D-Glycero-D-manno-heptose 1-phosphate + Phosphate in the cytosol. D-glycero-D-manno-heptose 1,7-bisphosphate phosphatase, encoded by WP_028255647.1.
- ATP + D-Glycero-D-manno-heptose 1-phosphate + H+ => ADP-D-glycero-D-manno-heptose + Diphosphate in the cytosol. D-glycero-D-manno-hepose 1-phosphate adenyltransferase (EC 2.7.7.70), encoded by WP_028255645.1.
- ADP-D-glycero-D-manno-heptose => ADP-L-glycero-D-manno-heptose in the cytosol. ADP-D-glycero-D-manno-heptose epimerase (EC 5.1.3.20), encoded by WP_028255646.1.
- NAD+ + UDP-N-acetyl-D-glucosamine <=> H+ + NADH + UDP-2-acetamido-2-deoxy-alpha-D-ribo-hexopyranos-3-ulose in the cytosol. UDP-N-acetylglucosamine 3-dehydrogenase, NAD-dependent, no gene assigned.
- L-Glutamate + UDP-2-acetamido-2-deoxy-alpha-D-ribo-hexopyranos-3-ulose <=> 2-Oxoglutarate + UDP-2-N-acetylglucose-2,3-diamine in the cytosol. UDP-2-acetamido-2-deoxy-alpha-D-ribo-hexopyranos-3-ulose 3-aminotransferase, no gene assigned.
- L-Glutamate + UDP-4-keto-pyranose <=> 2-Oxoglutarate + Uridine 5''-diphospho-{beta}-4-deoxy-4-amino-L-arabinose in the cytosol. UDP-4''-ketopentose:UDP-4-amino-4-deoxy-L-arabinose aminotransferase (EC 2.6.1.87), encoded by WP_028255695.1.
- NAD+ + UDP-D-glucuronate => CO2 + NADH + UDP-4-keto-pyranose in the cytosol. UDP-glucuronate C-4'' decarboxylase (EC 1.1.1.305), no gene assigned.
- Undecaprenyl phosphate-4-amino-4-deoxy-L-arabinose [cytosol] => Undecaprenyl phosphate-4-amino-4-deoxy-L-arabinose [periplasm]. Transport (cytoplasm to periplasm), no gene assigned.